One subsystem of Lactobacillus sakei subsp. carnosus DSM 15831 (Tjmoutinho/Lactobacillus), a genome-scale metabolic model of Latilactobacillus sakei subsp. carnosus DSM 15831: 4 reactions and 5 genes.
The model file names no subsystems; reactions are grouped by the subsystem or pathway that their identifiers have in BiGG, VMH, KEGG or MetaCyc, so a group may be only a fragment of its pathway.

1. Palmitoyl-CoA:retinol O-acyltransferase, EC 2.3.1.76
   Palmitoyl-CoA + Retinol <-> CoA + Retinol palmitate  (cytosol)
   Genes: 525363_._3_._peg_._1844

2. Acyl-CoA:retinol O-acyltransferase, EC 2.3.1.76
   Retinol + Acyl-CoA <-> CoA + H+ + Retinyl ester  (cytosol)
   Genes: 525363_._3_._peg_._1844

3. Retinol:NAD+ oxidoreductase, EC 1.1.1.1, 1.1.1.105
   NAD + Retinol <-> NADH + H+ + Retinal  (cytosol)
   Genes: 525363_._3_._peg_._1927 or 525363_._3_._peg_._308 or 525363_._3_._peg_._495 or 525363_._3_._peg_._633

4. Palmitoyl-CoA:retinol O-acyltransferase, EC 2.3.1.76
   Palmitoyl-CoA + 11-cis-Retinol <-> CoA + 11-cis-Retinyl palmitate  (cytosol)
   Genes: 525363_._3_._peg_._1844

Genes: 525363_._3_._peg_._1844, 525363_._3_._peg_._1927, 525363_._3_._peg_._308, 525363_._3_._peg_._495, 525363_._3_._peg_._633

Subsystem: Retinol metabolism